Dioxin degradation in Listeria monocytogenes serotype 7 str. SLCC2482
Subsystem of Path2Models BMID000000142236, a genome-scale metabolic model of Listeria monocytogenes serotype 7 str. SLCC2482. It holds 2 reactions and 2 genes.
The model assigns no subsystems; reactions are grouped by the KEGG pathway of their KEGG reaction, so a group may be only a fragment of its pathway. Arrows are two-way because the pipeline did not curate directions.

- H(+) + NADH(2-) + acetyl-CoA(4-) <-> CoA + acetaldehyde + NAD(+) in the intracellular. acetaldehyde:NAD+ oxidoreductase (CoA-acetylating) (EC 1.2.1.10), encoded by LMOSLCC2482_1695. KEGG R00228.
- (3E)-2-oxohex-3-enedioate <-> (3E)-2-oxohex-3-enedioate in the intracellular. R03966 (EC 5.3.2.-, 5.3.2.6), encoded by LMOSLCC2482_2569. KEGG R03966.

Genes: LMOSLCC2482_2569, LMOSLCC2482_1695